One subsystem of Enterobacter-Hormaechei (paromita98/RECONSTRUCTION-OF-GENOME-SCALE-METABOLIC-MODEL), a genome-scale metabolic model of Enterobacter hormaechei: 60 reactions and 4 genes.

1. Succinyl-CoA:acetyl-CoA C-acyltransferase, EC 2.3.1.16
   CoA + 3-Oxoadipyl-CoA -> Acetyl-CoA + Succinyl-CoA  (cytosol)
   Genes: NZ_CP035385_1_2227437_2228636 or NZ_CP035385_1_3798799_3797633

2. acetyl-CoA:propanoyl-CoA 2-C-acetyltransferase, EC 2.3.1.16
   Acetyl-CoA + Propionyl-CoA <-> CoA + 2-Methylacetoacetyl-CoA  (cytosol)
   Genes: NZ_CP035385_1_2227437_2228636 or NZ_CP035385_1_3798799_3797633

3. butanoyl-CoA:acetyl-CoA C-butanoyltransferase, EC 2.3.1.16, 2.3.1.9
   Acetyl-CoA + Butyryl-CoA <-> CoA + 3-Oxohexanoyl-CoA  (cytosol)
   Genes: NZ_CP035385_1_2227437_2228636 or NZ_CP035385_1_3798799_3797633

4. (S)-Hydroxyhexanoyl-CoA:NAD+ oxidoreductase, EC 1.1.1.35
   NAD + (S)-Hydroxyhexanoyl-CoA <-> H+ + NADH + 3-Oxohexanoyl-CoA  (cytosol)
   Genes: NZ_CP035385_1_3338516_3336381 or NZ_CP035385_1_4609742_4611928

5. Octanoyl-CoA:acetyl-CoA C-acyltransferase, EC 2.3.1.16
   Acetyl-CoA + Octanoyl-CoA <-> CoA + 3-Oxodecanoyl-CoA  (cytosol)
   Genes: NZ_CP035385_1_2227437_2228636 or NZ_CP035385_1_3798799_3797633

6. (S)-Hydroxydecanoyl-CoA:NAD+ oxidoreductase, EC 1.1.1.35
   NAD + (S)-Hydroxydecanoyl-CoA <-> H+ + NADH + 3-Oxodecanoyl-CoA  (cytosol)
   Genes: NZ_CP035385_1_3338516_3336381 or NZ_CP035385_1_4609742_4611928

7. myristoyl-CoA:acetylCoA C-myristoyltransferase, EC 2.3.1.16
   Acetyl-CoA + Myristoyl-CoA <-> CoA + 3-Oxopalmitoyl-CoA  (cytosol)
   Genes: NZ_CP035385_1_2227437_2228636 or NZ_CP035385_1_3798799_3797633

8. (S)-3-Hydroxyhexadecanoyl-CoA:NAD+ oxidoreductase, EC 1.1.1.35
   NAD + (S)-3-Hydroxyhexadecanoyl-CoA <-> H+ + NADH + 3-Oxopalmitoyl-CoA  (cytosol)
   Genes: NZ_CP035385_1_3338516_3336381 or NZ_CP035385_1_4609742_4611928

9. Decanoyl-CoA:acetyl-CoA C-acyltransferase, EC 2.3.1.16
   Acetyl-CoA + Decanoyl-CoA <-> CoA + 3-Oxododecanoyl-CoA  (cytosol)
   Genes: NZ_CP035385_1_2227437_2228636 or NZ_CP035385_1_3798799_3797633

10. (S)-3-Hydroxydodecanoyl-CoA:NAD+ oxidoreductase, EC 1.1.1.35
   NAD + (S)-3-Hydroxydodecanoyl-CoA <-> H+ + NADH + 3-Oxododecanoyl-CoA  (cytosol)
   Genes: NZ_CP035385_1_3338516_3336381 or NZ_CP035385_1_4609742_4611928

11. Hexanoyl-CoA:acetyl-CoA C-acyltransferase, EC 2.3.1.16
   Acetyl-CoA + Hexanoyl-CoA <-> CoA + 3-Oxooctanoyl-CoA  (cytosol)
   Genes: NZ_CP035385_1_2227437_2228636 or NZ_CP035385_1_3798799_3797633

12. (S)-Hydroxyoctanoyl-CoA:NAD+ oxidoreductase, EC 1.1.1.35
   NAD + (S)-Hydroxyoctanoyl-CoA <-> H+ + NADH + 3-Oxooctanoyl-CoA  (cytosol)
   Genes: NZ_CP035385_1_3338516_3336381 or NZ_CP035385_1_4609742_4611928

13. rxn03796, EC 2.3.1.16
   CoA + Benzoyl acetyl-CoA <-> H+ + Acetyl-CoA + Benzoyl-CoA  (cytosol)
   Genes: NZ_CP035385_1_2227437_2228636 or NZ_CP035385_1_3798799_3797633

14. Acyl-CoA:acetyl-CoA C-acyltransferase, EC 2.3.1.16
   Acetyl-CoA + Acyl-CoA <-> CoA + 3-Oxoacyl-CoA  (cytosol)
   Genes: NZ_CP035385_1_2227437_2228636 or NZ_CP035385_1_3798799_3797633

15. (3S)-3-Hydroxyacyl-CoA:NAD+ oxidoreductase, EC 1.1.1.35
   NAD + (S)-3-Hydroxyacyl-CoA <-> H+ + NADH + 3-Oxoacyl-CoA  (cytosol)
   Genes: NZ_CP035385_1_3338516_3336381 or NZ_CP035385_1_4609742_4611928

16. Lauroyl-CoA:acetyl-CoA C-acyltransferase, EC 2.3.1.16
   Acetyl-CoA + Lauroyl-CoA <-> CoA + 3-Oxotetradecanoyl-CoA  (cytosol)
   Genes: NZ_CP035385_1_2227437_2228636 or NZ_CP035385_1_3798799_3797633

17. (S)-3-Hydroxytetradecanoyl-CoA:NAD+ oxidoreductase, EC 1.1.1.35
   H+ + NADH + 3-Oxotetradecanoyl-CoA -> NAD + (S)-3-Hydroxytetradecanoyl-CoA  (cytosol)
   Genes: NZ_CP035385_1_3338516_3336381 or NZ_CP035385_1_4609742_4611928

18. (S)-3-Hydroxytetradecanoyl-CoA hydro-lyase, EC 4.2.1.17
   (S)-3-Hydroxytetradecanoyl-CoA <-> H2O + (2E)-Tetradecenoyl-CoA  (cytosol)
   Genes: NZ_CP035385_1_3338516_3336381 or NZ_CP035385_1_4609742_4611928

19. rxn07681, EC 2.3.1.16
   Acetyl-CoA + OPC6-CoA <-> CoA + 3-Oxo-OPC8-CoA  (cytosol)
   Genes: NZ_CP035385_1_2227437_2228636 or NZ_CP035385_1_3798799_3797633

20. rxn07680, EC 1.1.1.35
   NAD + 3-Hydroxy-OPC8-CoA <-> H+ + NADH + 3-Oxo-OPC8-CoA  (cytosol)
   Genes: NZ_CP035385_1_3338516_3336381 or NZ_CP035385_1_4609742_4611928

21. rxn07685, EC 2.3.1.16
   Acetyl-CoA + OPC4-CoA <-> CoA + 3-Oxo-OPC6-CoA  (cytosol)
   Genes: NZ_CP035385_1_2227437_2228636 or NZ_CP035385_1_3798799_3797633

22. rxn07684, EC 1.1.1.35
   NAD + 3-Hydroxy-OPC6-CoA <-> H+ + NADH + 3-Oxo-OPC6-CoA  (cytosol)
   Genes: NZ_CP035385_1_3338516_3336381 or NZ_CP035385_1_4609742_4611928

23. rxn07689, EC 2.3.1.16
   Acetyl-CoA + (+)-7-Isojasmonic acid CoA <-> CoA + 3-Oxo-OPC4-CoA  (cytosol)
   Genes: NZ_CP035385_1_2227437_2228636 or NZ_CP035385_1_3798799_3797633

24. rxn07688, EC 1.1.1.35
   NAD + 3-Hydroxy-OPC4-CoA <-> H+ + NADH + 3-Oxo-OPC4-CoA  (cytosol)
   Genes: NZ_CP035385_1_3338516_3336381 or NZ_CP035385_1_4609742_4611928

25. rxn07727, EC 2.3.1.16
   Acetyl-CoA + (4Z,7Z,10Z,13Z,16Z,19Z)-Docosahexaenoyl-CoA <-> CoA + (6Z,9Z,12Z,15Z,18Z,21Z)-3-Oxotetracosahexa-6,9,12,15,18,21-enoyl-CoA  (cytosol)
   Genes: NZ_CP035385_1_2227437_2228636 or NZ_CP035385_1_3798799_3797633

26. rxn07743, EC 2.3.1.16
   Acetyl-CoA + (4Z,7Z,10Z,13Z,16Z)-Docosapentaenoyl-CoA <-> CoA + (6Z,9Z,12Z,15Z,18Z)-3-Oxotetracosapenta-6,9,12,15,18-enoyl-CoA  (cytosol)
   Genes: NZ_CP035385_1_2227437_2228636 or NZ_CP035385_1_3798799_3797633

27. 7-methyl-3-oxo-6-octenoyl-CoA:acetyl-CoA C-acyltransferase, EC 2.3.1.16
   CoA + 7-Methyl-3-oxo-6-octenoyl-CoA <-> Acetyl-CoA + 5-Methylhex-4-enoyl-CoA  (cytosol)
   Genes: NZ_CP035385_1_2227437_2228636 or NZ_CP035385_1_3798799_3797633

28. 3-methylcrotonyl-CoA:acetyl-CoA C-acyltransferase, EC 2.3.1.16
   CoA + 5-Methyl-3-oxo-4-hexenoyl-CoA <-> H+ + Acetyl-CoA + Dimethylacryloyl-CoA  (cytosol)
   Genes: NZ_CP035385_1_2227437_2228636 or NZ_CP035385_1_3798799_3797633

29. 3-Hydroxyisopentyl-CoA hydro-lyase, EC 4.2.1.17
   3-Hydroxyisovaleryl-CoA <-> H2O + H+ + Dimethylacryloyl-CoA  (cytosol)
   Genes: NZ_CP035385_1_3338516_3336381 or NZ_CP035385_1_4609742_4611928

30. (S)-3-Hydroxybutanoyl-CoA:NAD+ oxidoreductase, EC 1.1.1.35
   NAD + (S)-3-Hydroxybutyryl-CoA <-> H+ + NADH + Acetoacetyl-CoA  (cytosol)
   Genes: NZ_CP035385_1_3338516_3336381 or NZ_CP035385_1_4609742_4611928

31. 3-Hydroxypropionyl-CoA hydro-lyase, EC 4.2.1.17
   3-Hydroxypropanoyl-CoA <-> H2O + Acrylyl-CoA  (cytosol)
   Genes: NZ_CP035385_1_3338516_3336381 or NZ_CP035385_1_4609742_4611928

32. (S)-3-Hydroxydodecanoyl-CoA hydro-lyase, EC 4.2.1.17
   (S)-3-Hydroxydodecanoyl-CoA <-> H2O + (2E)-Dodecenoyl-CoA  (cytosol)
   Genes: NZ_CP035385_1_3338516_3336381 or NZ_CP035385_1_4609742_4611928

33. (2S,3S)-3-Hydroxy-2-methylbutanoyl-CoA hydro-liase, EC 4.2.1.17
   2-methyl-3-hydroxy-butyryl-CoA <-> H2O + Tiglyl-CoA  (cytosol)
   Genes: NZ_CP035385_1_3338516_3336381 or NZ_CP035385_1_4609742_4611928

34. Enoyl-CoA-hydratase-1, EC 4.2.1.17
   H2O + H+ + Tiglyl-CoA <-> 3-Hydroxy-2-methyl-butyryl-CoA  (cytosol)
   Genes: NZ_CP035385_1_3338516_3336381 or NZ_CP035385_1_4609742_4611928

35. (S)-3-Hydroxyisobutyryl-CoA hydro-lyase, EC 4.2.1.17
   H2O + Methacrylyl-CoA <-> (S)-3-Hydroxyisobutyryl-CoA  (cytosol)
   Genes: NZ_CP035385_1_3338516_3336381 or NZ_CP035385_1_4609742_4611928

36. (S)-3-Hydroxyhexadecanoyl-CoA hydro-lyase, EC 4.2.1.17
   (S)-3-Hydroxyhexadecanoyl-CoA <-> H2O + (2E)-Hexadecenoyl-CoA  (cytosol)
   Genes: NZ_CP035385_1_3338516_3336381 or NZ_CP035385_1_4609742_4611928

37. (S)-Hydroxydecanoyl-CoA hydro-lyase, EC 4.2.1.17
   (S)-Hydroxydecanoyl-CoA <-> H2O + (2E)-Decenoyl-CoA  (cytosol)
   Genes: NZ_CP035385_1_3338516_3336381 or NZ_CP035385_1_4609742_4611928

38. (S)-Hydroxyoctanoyl-CoA hydro-lyase, EC 4.2.1.17
   (S)-Hydroxyoctanoyl-CoA <-> H2O + (2E)-Octenoyl-CoA  (cytosol)
   Genes: NZ_CP035385_1_3338516_3336381 or NZ_CP035385_1_4609742_4611928

39. (S)-Hydroxyhexanoyl-CoA hydro-lyase, EC 4.2.1.17
   (S)-Hydroxyhexanoyl-CoA <-> H2O + (2E)-Hexenoyl-CoA  (cytosol)
   Genes: NZ_CP035385_1_3338516_3336381 or NZ_CP035385_1_4609742_4611928

40. 3alpha,7alpha,24-trihydroxy-5beta-cholestanoyl-CoA:NAD+ oxidoreductase, EC 1.1.1.35
   NAD + 3alpha,7alpha,24-Trihydroxy-5beta-cholestanoyl-CoA <-> H+ + NADH + 3alpha,7alpha-Dihydroxy-5beta-24-oxocholestanoyl-CoA  (cytosol)
   Genes: NZ_CP035385_1_3338516_3336381 or NZ_CP035385_1_4609742_4611928

41. acetyl-CoA C-acyltransferase, putative / 3-ketoacyl-CoA thiolase, putative, EC 2.3.1.16
   CoA + 3alpha,7alpha-Dihydroxy-5beta-24-oxocholestanoyl-CoA -> Propionyl-CoA + Chenodeoxyglycocholoyl-CoA  (cytosol)
   Genes: NZ_CP035385_1_2227437_2228636 or NZ_CP035385_1_3798799_3797633

42. 3alpha,7alpha,12alpha,24-tetrahydroxy-5beta-cholestanoyl-CoA:NAD+ oxidoreductase, EC 1.1.1.35
   NAD + 3alpha,7alpha,12alpha,24-Tetrahydroxy-5beta-cholestanoyl-CoA <-> H+ + NADH + 3alpha,7alpha,12alpha-Trihydroxy-5beta-24-oxocholestanoyl-CoA  (cytosol)
   Genes: NZ_CP035385_1_3338516_3336381 or NZ_CP035385_1_4609742_4611928

43. 3alpha,7alpha,12alpha,24-tetrahydroxy-5beta-cholestanoyl-CoA:NAD+ oxidoreductase, EC 1.1.1.35
   NAD + (24R,25R)-3alpha,7alpha,12alpha,24-Tetrahydroxy-5beta-cholestan-26- oyl-CoA <-> H+ + NADH + 3alpha,7alpha,12alpha-Trihydroxy-5beta-24-oxocholestanoyl-CoA  (cytosol)
   Genes: NZ_CP035385_1_3338516_3336381 or NZ_CP035385_1_4609742_4611928

44. (3S)-3-Hydroxyacyl-CoA:NAD+ oxidoreductase, EC 1.1.1.35
   NAD + (Hydroxymethylphenyl)succinyl-CoA <-> H+ + NADH + Benzoylsuccinyl-CoA  (cytosol)
   Genes: NZ_CP035385_1_3338516_3336381 or NZ_CP035385_1_4609742_4611928

45. cis-2-Methyl-5-isopropylhexa-2,5-dienoyl-CoA hydro-lyase, EC 4.2.1.17
   H2O + cis-2-Methyl-5-isopropylhexa-2,5-dienoyl-CoA <-> 3-Hydroxy-2,6-dimethyl-5-methylene-heptanoyl-CoA  (cytosol)
   Genes: NZ_CP035385_1_3338516_3336381 or NZ_CP035385_1_4609742_4611928

46. trans-2-Methyl-5-isopropylhexa-2,5-dienoyl-CoA hydro-lyase, EC 4.2.1.17
   H2O + trans-2-Methyl-5-isopropylhexa-2,5-dienoyl-CoA <-> 3-Hydroxy-2,6-dimethyl-5-methylene-heptanoyl-CoA  (cytosol)
   Genes: NZ_CP035385_1_3338516_3336381 or NZ_CP035385_1_4609742_4611928

47. (S)-3-hydroxyacyl-CoA:NAD+ oxidoreductase, EC 1.1.1.35
   H+ + NADH + 3-Oxoadipyl-CoA -> NAD + (3S)-3-Hydroxyadipyl-CoA  (cytosol)
   Genes: NZ_CP035385_1_3338516_3336381 or NZ_CP035385_1_4609742_4611928

48. (3S)-3-hydroxyacyl-CoA hydro-lyase, EC 4.2.1.17
   H2O + 5-Carboxy-2-pentenoyl-CoA <-> H+ + (3S)-3-Hydroxyadipyl-CoA  (cytosol)
   Genes: NZ_CP035385_1_3338516_3336381 or NZ_CP035385_1_4609742_4611928

49. (3S)-3-Hydroxyacyl-CoA hydro-lyase, EC 4.2.1.17
   (S)-3-Hydroxyacyl-CoA <-> H2O + trans-2-Enoyl-CoA  (cytosol)
   Genes: NZ_CP035385_1_3338516_3336381 or NZ_CP035385_1_4609742_4611928

50. (3R)-3-Hydroxyacyl-CoA hydro-lyase, EC 4.2.1.17
   (R)-3-Hydroxyacyl-CoA <-> H2O + cis-2,3-Dehydroacyl-CoA  (cytosol)
   Genes: NZ_CP035385_1_3338516_3336381 or NZ_CP035385_1_4609742_4611928

51. rxn07679, EC 4.2.1.17
   3-Hydroxy-OPC8-CoA <-> H2O + trans-2-Enoyl-OPC8-CoA  (cytosol)
   Genes: NZ_CP035385_1_3338516_3336381 or NZ_CP035385_1_4609742_4611928

52. rxn07683, EC 4.2.1.17
   3-Hydroxy-OPC6-CoA <-> H2O + trans-2-Enoyl-OPC6-CoA  (cytosol)
   Genes: NZ_CP035385_1_3338516_3336381 or NZ_CP035385_1_4609742_4611928

53. rxn07687, EC 4.2.1.17
   3-Hydroxy-OPC4-CoA <-> H2O + trans-2-Enoyl-OPC4-CoA  (cytosol)
   Genes: NZ_CP035385_1_3338516_3336381 or NZ_CP035385_1_4609742_4611928

54. 3-hydroxy-5-methylhex-4-enoyl-CoA hydro-lyase, EC 4.2.1.17
   H2O + (2E)-5-Methylhexa-2,4-dienoyl-CoA <-> 3-Hydroxy-5-methylhex-4-enoyl-CoA  (cytosol)
   Genes: NZ_CP035385_1_3338516_3336381 or NZ_CP035385_1_4609742_4611928

55. 3-hydroxy-5-methylhex-4-enoyl-CoA:NAD+ oxidoreductase, EC 1.1.1.35
   NAD + 3-Hydroxy-5-methylhex-4-enoyl-CoA <-> H+ + NADH + 5-Methyl-3-oxo-4-hexenoyl-CoA  (cytosol)
   Genes: NZ_CP035385_1_3338516_3336381 or NZ_CP035385_1_4609742_4611928

56. 3-hydroxyacyl-CoA dehydratase (3-hydroxyoctadecanoyl-CoA), EC 4.2.1.17
   (S)-3-Hydroxyoctadecanoyl-CoA <-> H2O + (2E)-Octadecenoyl-CoA  (cytosol)
   Genes: NZ_CP035385_1_3338516_3336381 or NZ_CP035385_1_4609742_4611928

57. 3-hydroxyacyl-CoA dehydrogenase (3-oxooctadecanoyl-CoA), EC 1.1.1.35
   NAD + (S)-3-Hydroxyoctadecanoyl-CoA -> H+ + NADH + 3-Oxostearoyl-CoA  (cytosol)
   Genes: NZ_CP035385_1_3338516_3336381 or NZ_CP035385_1_4609742_4611928

58. 3-ketoacyl-CoA thiolase, EC 2.3.1.16
   CoA + 3-Oxostearoyl-CoA -> H+ + Acetyl-CoA + Palmitoyl-CoA  (cytosol)
   Genes: NZ_CP035385_1_2227437_2228636 or NZ_CP035385_1_3798799_3797633

59. Enoyl-CoA hydratase, EC 4.2.1.17
   H2O + H+ + Methacrylyl-CoA <-> 3-Hydroxyisobutyryl-CoA  (cytosol)
   Genes: NZ_CP035385_1_3338516_3336381 or NZ_CP035385_1_4609742_4611928

60. 3-Hydroxy-2-methylpropanoate:NAD+ oxidoreductase, EC 1.1.1.35
   NAD + (2R)-3-hydroxy-2-methylpropanoate <-> H+ + NADH + (2S)-2-methyl-3-oxopropanoate  (cytosol)
   Genes: NZ_CP035385_1_3338516_3336381 or NZ_CP035385_1_4609742_4611928

Genes: NZ_CP035385_1_2227437_2228636, NZ_CP035385_1_3798799_3797633, NZ_CP035385_1_3338516_3336381, NZ_CP035385_1_4609742_4611928

Subsystem: benzoyl-CoA biosynthesis